One subsystem of Pseudomonas_aeruginosa_PAO1_SEED_model (yw595/SEED), a genome-scale metabolic model of Pseudomonas aeruginosa PAO1: 7 reactions and 11 genes.

reaction | equation | compartment | EC | gene rule | PMID
thiosulfate:cyanide sulfurtranserase | HCN + H2S2O3 ⇌ Sulfite + Thiocyanate | cytosol | 2.8.1.1 | peg.590 | -
ATP:glycerol 3-phosphotransferase | ATP + Glycerol ⇌ ADP + Glycerol-3-phosphate | cytosol | 2.7.1.30 | (peg.1488) or (peg.3579) or (peg.3582) | -
sn-Glycero-3-phosphoethanolamine glycerophosphohydrolase | H2O + Glycerophosphoethanolamine ⇌ Glycerol-3-phosphate + Aminoethanol | cytosol | 3.1.4.46 | (peg.2352) or (peg.2990) or (peg.348) or (peg.4790) | -
sn-Glycerol-3-phosphate:NAD+ 2-oxidoreductase | NAD + Glycerol-3-phosphate ⇌ NADH + H+ + Glycerone-phosphate | cytosol | 1.1.1.8 | peg.1615 | -
sn-Glycerol-3-phosphate:(acceptor) 2-oxidoreductase | FAD + Glycerol-3-phosphate ⇌ Glycerone-phosphate + FADH2 | cytosol | 1.1.99.5 | (peg.3025) or (peg.3584) | -
sn-Glycerol-3-phosphate:NADP+ 2-oxidoreductase | NADP + Glycerol-3-phosphate ⇌ NADPH + H+ + Glycerone-phosphate | cytosol | 1.1.1.94 | peg.1615 | -
sn-Glycero-3-phosphocholine glycerophosphohydrolase | H2O + Glycerophosphocholine ⇌ Glycerol-3-phosphate + Choline | cytosol | 3.1.4.46 | (peg.2352) or (peg.2990) or (peg.348) or (peg.4790) | -

Genes: peg.590, peg.1488, peg.3579, peg.3582, peg.2352, peg.2990, peg.348, peg.4790, peg.1615, peg.3025, peg.3584

Subsystem: Glycerol and Glycerol-3-phosphate Uptake and Utilization